Unassigned in Salmonella enterica subsp enterica serovar Typhi str Ty2
Subsystem of AGORA2 Salmonella enterica subsp enterica serovar Typhi str Ty2, a genome-scale metabolic model of Salmonella enterica subsp enterica serovar Typhi str Ty2, version 2.01. It holds 6 reactions and 18 genes.

- H+ + Oxaloacetate → CO2 + Pyruvate in the cytosol. Oxaloacetate Decarboxylase (EC 1.1.1.38, 1.1.1.40, 4.1.1.-, 4.1.1.3), encoded by (T_RS00285 or T_RS16580) or (T_RS00280 or WP_000150450.1_A or T_RS16575 or WP_000150450.1_B) or (T_RS00275 or T_RS16570).
- ATP + H+ + Propionate → Propinol adenylate + Diphosphate in the cytosol. Propanoate:CoA ligase (AMP-forming) irreversible, encoded by WP_000083869.1 or T_RS21265.
- Propinol adenylate + CoA ⇌ AMP + H+ + Propanoyl-CoA in the cytosol. Propinol Adenylate:Coa Ligase (AMP-Forming) Ec:6.2.1.17 Ec:6.2.1.1, encoded by T_RS21265 or WP_000083869.1.
- ATP + D-glycerate → 3-Phospho-D-glycerate + ADP + H+ in the cytosol. ATP:(R)-Glycerate 3-Phosphotransferase Ec:2.7.1.31, encoded by (T_RS11880 or WP_000706383.1 or T_RS01850 or WP_000706477.1 or WP_000706333.1 or T_RS14550) or T_RS02130.
- Isocitrate + NADP+ ⇌ oxalatosuccinate(3-) + H+ + NADPH in the cytosol. Isocitrate:NADP+ Oxidoreductase (Decarboxylating) Ec:1.1.1.42, encoded by T_RS08565.
- oxalatosuccinate(3-) + H+ → 2-Oxoglutarate + CO2 in the cytosol. Oxalosuccinate:NADP+ Oxidoreductase (Decarboxylating) Ec:1.1.1.42, encoded by T_RS08565.

Genes: T_RS00285, T_RS16580, T_RS00280, WP_000150450.1_A, T_RS16575, WP_000150450.1_B, T_RS00275, T_RS16570, T_RS08565, T_RS21265, WP_000083869.1, T_RS11880, WP_000706383.1, T_RS01850, WP_000706477.1, WP_000706333.1, T_RS14550, T_RS02130